# De Novo Triacylglycerol Biosynthesis TG(8:0/i-20:0/i-22:0) (SMP0103047, PW104087)

Organism: Mus musculus
Category: Metabolite Pathway / Metabolic
Propagated by homology from SMP0037776

## Summary
A triglyceride (TG, triacylglycerol, TAG, or triacylglyceride) is an ester derived from glycerol and three fatty acids. Triglycerides are the main constituents of body fat in humans and other animals, as well as vegetable fat. They are also present in the blood to enable the bidirectional transference of adipose fat and blood glucose from the liver, and are a major component of human skin oils (Wikipedia). De novo biosynthesis of triglycerides is also known as the phosphatidic acid pathway, and it is mainly associated with the liver and adipose tissue. All membrane-localized enzymes are coloured dark green in the image. First, dihydroxyacetone phosphate (or glycerone phosphate) from glycolysis is used by the cytosolic enzyme glycerol-3-phosphate dehydrogenase [NAD(+)] to synthesize sn-glycerol 3-phosphate. Second, the mitochondrial outer membrane enzyme glycerol-3-phosphate acyltransferase esterifies an acyl-group to the sn-1 position of sn-glycerol 3-phosphate to form 1-acyl-sn-glycerol 3-phosphate (lysophosphatidic acid or LPA). The next three steps are localized to the endoplasmic reticulum membrane. The enzyme 1-acyl-sn-glycerol-3-phosphate acyltransferase converts LPA into phosphatidic acid (1,2-diacyl-sn-glycerol 3-phosphate) by esterifying an acyl-group to the sn-2 position of the glycerol backbone. Next, magnesium-dependent phosphatidate phosphatase catalyzes the conversion of phosphatidic acid into diacylglycerol. Last, the enzyme diacylglycerol O-acyltransferase synthesizes triacylglycerol from diacylglycerol and a fatty acyl-CoA.

## Proteins
Diacylglycerol O-acyltransferase 1 (Dgat1, Q9Z2A7); Glycerol-3-phosphate acyltransferase 1, mitochondrial (Gpam, Q61586); Phosphatidate phosphatase LPIN1 (Lpin1, Q91ZP3); 1-acyl-sn-glycerol-3-phosphate acyltransferase beta (Agpat2, Q8K3K7); Glycerol-3-phosphate dehydrogenase [NAD(+)], cytoplasmic (Gpd1, P13707)

## Metabolites
Coenzyme A; DG(8:0/i-20:0/0:0); Dihydroxyacetone phosphate; Glycerol 3-phosphate; Hydrogen Ion; Isodocosanoyl-CoA; Isoeicosanoyl-CoA; LPA(8:0/0:0); NAD; NADH; Octanoyl-CoA; PA(8:0/i-20:0); Phosphate; TG(8:0/i-20:0/i-22:0); Water

## Steps
1. NADH + Dihydroxyacetone phosphate + Hydrogen Ion => NAD + Glycerol 3-phosphate; catalysed by Glycerol-3-phosphate dehydrogenase [NAD(+)], cytoplasmic (Gpd1)
2. Octanoyl-CoA + Glycerol 3-phosphate => Coenzyme A + LPA(8:0/0:0); catalysed by Glycerol-3-phosphate acyltransferase 1, mitochondrial (Gpam)
3. Transport: LPA(8:0/0:0) [Mitochondrial Outer Membrane] => LPA(8:0/0:0) [Endoplasmic Reticulum Membrane]
4. LPA(8:0/0:0) + Isoeicosanoyl-CoA => Coenzyme A + PA(8:0/i-20:0); catalysed by 1-acyl-sn-glycerol-3-phosphate acyltransferase beta (Agpat2)
5. PA(8:0/i-20:0) + Water => DG(8:0/i-20:0/0:0) + Phosphate; catalysed by Phosphatidate phosphatase LPIN1 (Lpin1)
6. DG(8:0/i-20:0/0:0) + Isodocosanoyl-CoA => Coenzyme A + TG(8:0/i-20:0/i-22:0); catalysed by Diacylglycerol O-acyltransferase 1 (Dgat1)

## Linked pathways
Glycolysis via Dihydroxyacetone phosphate

## References
PMID 8944226, PMID 3027100, PMID 3755721, PMID 3015943, PMID 11792863, PMID 11138012, PMID 16141072